Tyrosine metabolism in Clostridium difficile NAP08
Subsystem of AGORA2 Clostridium difficile NAP08, a genome-scale metabolic model of Clostridium difficile NAP08, version 2.01. It holds 9 reactions and 22 genes.

reaction | equation | compartment | EC | gene rule | PMID
4-hydroxyphenylacetate decarboxylase | 4-hydroxyphenylacetate -> CO2 + p-Cresol | cytosol | 4.1.1.83 | 525259.3.3223_39.peg or 525259.3.3224_40.peg | -
2-iminoacetate synthase | S-Adenosyl-L-methionine + NADPH + L-tyrosine <-> 5-Deoxyadenosine + H+ + Iminoglycine + L-methionine + NADP+ + p-Cresol | cytosol | - | 525259.3.2485.peg or 525259.3.68.peg | -
4-hydroxyphenylacetate decarboxylase (yielding 4-methylcatechol) | (3,4-dihydroxyphenyl)acetate + H+ -> 4-Methylcatechol + CO2 | cytosol | 4.1.1.83 | - | -
Arogenate dehydrogenase (NAD+) | L-Arogenate + NAD+ <-> CO2 + NADH + L-tyrosine | cytosol | 1.3.1.43 | 525259.3.476_24.peg | -
Tyrosine Transaminase | 2-Oxoglutarate + L-tyrosine <-> 3-(4-hydroxyphenyl)pyruvate + L-glutamate | cytosol | 2.6.1.1, 2.6.1.5, 2.6.1.57, 2.6.1.9 | 525259.3.1042_21.peg or 525259.3.1074_21.peg or 525259.3.1075_21.peg or 525259.3.1076_21.peg or 525259.3.1077_21.peg or 525259.3.1151_21.peg or 525259.3.1353_16_21.peg or 525259.3.1353_16_21.peg or 525259.3.1354_16_21.peg or 525259.3.1354_16_21.peg or 525259.3.2372_21.peg or 525259.3.2796_21.peg or 525259.3.2943_20.peg or 525259.3.3474_21.peg or 525259.3.3608_21.peg or 525259.3.825_20.peg or 525259.3.842_21.peg or 525259.3.957_16_21.peg or 525259.3.957_16_21.peg | -
indolepyruvate ferredoxin oxidoreductase (hydroxyphenylpyvurate) | 3-(4-hydroxyphenyl)pyruvate + CoA + Oxidized ferredoxin + H+ <-> CO2 + Reduced ferredoxin + 4-Hydroxyphenylacetyl-CoA | cytosol | 1.2.7.8 | - | -
phenylacetate-CoA ligase (hydroxyphenylacetate) | 4-hydroxyphenylacetate + ATP + CoA <-> AMP + 4-Hydroxyphenylacetyl-CoA + Diphosphate | cytosol | 6.2.1.- | - | -
prephenate dehydrogenase | NAD+ + Prephenate -> 3-(4-hydroxyphenyl)pyruvate + CO2 + NADH | cytosol | 1.3.1.12 | 525259.3.476_24.peg | -
PrephenateNADP+ oxidoreductase(decarboxylating) | NADP+ + Prephenate -> 3-(4-hydroxyphenyl)pyruvate + CO2 + NADPH | cytosol | 1.3.1.13 | 525259.3.peg.476 | -

Genes: 525259.3.2485.peg, 525259.3.68.peg, 525259.3.3223_39.peg, 525259.3.3224_40.peg, 525259.3.476_24.peg, 525259.3.peg.476, 525259.3.1042_21.peg, 525259.3.1074_21.peg, 525259.3.1075_21.peg, 525259.3.1076_21.peg, 525259.3.1077_21.peg, 525259.3.1151_21.peg, 525259.3.1353_16_21.peg, 525259.3.1354_16_21.peg, 525259.3.2372_21.peg, 525259.3.2796_21.peg, 525259.3.2943_20.peg, 525259.3.3474_21.peg, 525259.3.3608_21.peg, 525259.3.825_20.peg, 525259.3.842_21.peg, 525259.3.957_16_21.peg